Fructose and mannose metabolism in Enterococcus faecalis T11
Subsystem of AGORA2 Enterococcus faecalis T11, a genome-scale metabolic model of Enterococcus faecalis T11, version 2.01. It holds 21 reactions and 35 genes.

1. ATP:erythritol 4-phosphotransferase (ETLPT)
   ATP + Erythritol ⇌ ADP + D-Erythritol 4-phosphate  (cytosol)
   Genes: EFMG_RS13175 or WP_002357138.1

2. Fructose-2, 6-Bisphosphate 2-Phosphatase (FBP26), EC 3.1.3.46
   beta-D-fructofuranose 2,6-bisphosphate(4-) + H2O → D-Fructose 6-phosphate + phosphate  (cytosol)
   Genes: WP_025187403.1 or EFMG_RS08915 or WP_002386325.1

3. ADP:D-fructose-6-phosphate 1-phosphotransferase (ADP1P)
   ADP + D-Fructose 6-phosphate ⇌ AMP + D-Fructose 1,6-bisphosphate + H+  (cytosol)
   Genes: EFMG_RS03920 or WP_002355101.1

4. ITP:D-fructose-6-phosphate 1-phosphotransferase (ITPF6PT)
   D-Fructose 6-phosphate + ITP(3-) ⇌ D-Fructose 1,6-bisphosphate + H+ + IDP(3-)  (cytosol)
   Genes: EFMG_RS06695

5. mannitol-1-phosphate 5-dehydrogenase (M1PD), EC 1.1.1.17
   D-Mannitol 1-phosphate + NAD+ ⇌ D-Fructose 6-phosphate + H+ + NADH  (cytosol)
   Genes: (WP_002355280.1 or EFMG_RS05865) or (EFMG_RS05865 or WP_002355280.1)

6. Mannose-6-Phosphate Isomerase (MAN6PI), EC 5.3.1.8
   D-Mannose 6-phosphate ⇌ D-Fructose 6-phosphate  (cytosol)
   Genes: EFMG_RS15140 or WP_002379715.1

7. sorbitol-6-phosphate dehydrogenase (SBTPD), EC 1.1.1.140
   NAD+ + D-Sorbitol 6-phosphate ⇌ D-Fructose 6-phosphate + H+ + NADH  (cytosol)
   Genes: (WP_002379285.1 or EFMG_RS09295) or (WP_002379285.1 or EFMG_RS09295)

8. UTP:D-Fructose-6-Phosphate 1-Phosphotransferase (r0191)
   D-Fructose 6-phosphate + UTP → D-Fructose 1,6-bisphosphate + H+ + UDP  (cytosol)
   Genes: EFMG_RS06695

9. Fucokinase (FK), EC 2.7.1.52
   ATP + L-fucose → ADP + L-Fucose 1-phosphate + H+  (cytosol)
   Genes: WP_002379108.1 or EFMG_RS06590 or WP_002358692.1 or EFMG_RS06475

10. Hexokinase (D-Mannose:ATP) (HEX4), EC 2.7.1.1, 2.7.1.7
   ATP + D-Mannose → ADP + H+ + D-Mannose 6-phosphate  (cytosol)

11. Phosphomannomutase (PMANM), EC 5.4.2.8
   D-Mannose 1-phosphate ⇌ D-Mannose 6-phosphate  (cytosol)
   Genes: EFMG_RS14525

12. L-rhamnose isomerase (RMI), EC 5.3.1.14
   L-Rhamnose ⇌ L-Rhamnulose  (cytosol)
   Genes: (EFMG_RS05955 or WP_002355309.1) or (WP_002355309.1 or EFMG_RS05955)

13. rhamnulokinase (RMK), EC 2.7.1.5
   ATP + L-Rhamnulose → ADP + H+ + L-Rhamnulose 1-phosphate  (cytosol)
   Genes: EFMG_RS05950 or WP_002379065.1

14. Rhamnulose-1-phosphate aldolase (RMPA), EC 4.1.2.19
   L-Rhamnulose 1-phosphate ⇌ Dihydroxyacetone phosphate + (S)-lactaldehyde  (cytosol)
   Genes: WP_002363003.1 or EFMG_RS05960

15. D-Fructose 1-Phosphate D-Glyceraldehyde-3-Phosphate-Lyase (FBA2), EC 4.1.2.13
   D-Fructose 1-phosphate ⇌ Dihydroxyacetone phosphate + D-Glyceraldehyde  (cytosol)
   Genes: EFMG_RS10010

16. Triokinase (TRIOK), EC 2.7.1.28
   ATP + D-Glyceraldehyde → ADP + Glyceraldehyde 3-phosphate + H+  (cytosol)
   Genes: EFMG_RS15395 or EFMG_RS04205 or WP_002367172.1 or EFMG_RS16575

17. salicylaldehyde:NAD+ oxidoreductase (SCALDOR)
   H2O + NAD+ + Salicylaldehyde ⇌ 2 H+ + NADH + Salicylic acid, o-Hydroxybenzoic acid  (cytosol)
   Genes: WP_002381968.1 or EFMG_RS10085

18. xylose isomerase (XYLI2), EC 5.3.1.5
   D-glucose ⇌ D-Fructose  (cytosol)
   Genes: WP_002357685.1 or EFMG_RS11195

19. Hexokinase (D-Fructose:ATP) (HEX7), EC 2.7.1.1, 2.7.1.4
   ATP + D-Fructose → ADP + D-Fructose 6-phosphate + H+  (cytosol)

20. Ketohexokinase (KHK), EC 2.7.1.3
   ATP + D-Fructose → ADP + D-Fructose 1-phosphate + H+  (cytosol)
   Genes: EFMG_RS08620

21. UTP:D-Tagatose 6-phosphate 1-phosphotransferase (r0612)
   D-Tagatose 6-phosphate + UTP ⇌ H+ + D-Tagatose 1,6-biphosphate + UDP  (cytosol)
   Genes: EFMG_RS06695